Phospholipid Biosynthesis CL(16:1(9Z)/16:1(9Z)/16:1(9Z)/19:0cycw7) (SMP0001541, PW001526)

Organism: Escherichia coli
Category: Metabolite Pathway / Metabolic

Summary:
Phospholipids are membrane components in E. coli. The major phospholipids of E. coli are phosphatidylethanolamine, phosphatidylglycerol, and cardiolipin. All phospholipids contain sn-glycerol-3-phosphate esterified with fatty acids at the sn-1 and sn-2 positions. The reaction starts from a glycerone phosphate (dihydroxyacetone phosphate) produced in glycolysis. The glycerone phosphate is transformed into an sn-glycerol 3-phosphate (glycerol 3 phosphate) by NADPH-driven glycerol-3-phosphate dehydrogenase. sn-Glycerol 3-phosphate is transformed to a 1-acyl-sn-glycerol 3-phosphate (lysophosphatidic acid). This can be achieved by an sn-glycerol-3-phosphate acyltransferase that interacts either with a long-chain acyl-CoA or with an acyl-[acp]. The 1-acyl-sn-glycerol 3-phosphate is transformed into a 1,2-diacyl-sn-glycerol 3-phosphate (phosphatidic acid) through a 1-acylglycerol-3-phosphate O-acyltransferase. This compound is then converted into a CPD-diacylglycerol through a CTP phosphatidate cytididyltransferase. CPD-diacylglycerol can be transformed either into an L-1-phosphatidylserine or an L-1-phosphatidylglycerol-phosphate through a phosphatidylserine synthase or a phosphatidylglycerophosphate synthase, respectively. The L-1-phosphatidylserine transforms into L-1-phosphatidylethanolamine through a phosphatidylserine decarboxylase. On the other hand, L-1-phosphatidylglycerol-phosphate gets transformed into an L-1-phosphatidyl-glycerol through a phosphatidylglycerophosphatase. These 2 products combine to produce a cardiolipin and an ethanolamine. The L-1 phosphatidyl-glycerol can also interact with cardiolipin synthase resulting in a glycerol and a cardiolipin.

Proteins:
1-acyl-sn-glycerol-3-phosphate acyltransferase (plsC, P26647); Cardiolipin synthase (clsA, P0A6H8); Glycerol-3-phosphate dehydrogenase [NAD(P)+] (gpsA, P0A6S7); Phosphatidylglycerophosphatase A (pgpA, P18200); CDP-diacylglycerol--serine O-phosphatidyltransferase (pssA, P23830); Putative cardiolipin synthase ybhO (clsB, P0AA84); Acyl carrier protein (acpP, P0A6A8); Glycerol-3-phosphate acyltransferase (plsB, P0A7A7); CDP-diacylglycerol--glycerol-3-phosphate 3-phosphatidyltransferase (pgsA, P0ABF8); cardiolipin synthase c (clsC, P75919); Phosphatidate cytidylyltransferase (cdsA, P0ABG1); Phosphatidylserine decarboxylase proenzyme (psd, P0A8K1); Phosphatidylglycerophosphatase B (pgpB, P0A924)

Metabolites:
CDP-DG(19:1(9Z)/18:1(9Z)); CL(16:1(9Z)/16:1(9Z)/16:1(9Z)/16:1(9Z)); CL(16:1(9Z)/16:1(9Z)/16:1(9Z)/19:0cycv8c); Carbon dioxide; Coenzyme A; Cytidine monophosphate; Cytidine triphosphate; DG(19:1(9Z)/18:1(9Z)/0:0); Dihydroxyacetone phosphate; Ethanolamine; Glycerol; Glycerol 3-phosphate; Hydrogen Ion; L-Serine; LPA(18:1(9Z)/0:0); NADP; NADPH; Octadecenoyl-CoA (N-C18:1CoA); PE(16:1(9Z)/19:iso); PG(16:1(9Z)/16:1(9Z)); PGP(16:1(9Z)/16:1(9Z)); PGP(18:1(9Z)/18:1(9Z)); PS(16:1(9Z)/19:iso); PS(19:iso/18:1(9Z)); Phosphate; Pyrophosphate; Stearoyl-CoA; Water

Reactions:
1. Dihydroxyacetone phosphate + Hydrogen Ion + NADPH => NADP + Glycerol 3-phosphate; catalysed by glycerol-3-phosphate dehydrogenase (aerobic) (gpsA); EC 1.1.1.94
2. Acyl carrier protein (acpP) + Glycerol 3-phosphate => Acyl carrier protein (acpP) + LPA(18:1(9Z)/0:0); catalysed by Glycerol-3-phosphate acyltransferase (plsB)
3. LPA(18:1(9Z)/0:0) + Stearoyl-CoA => Coenzyme A + DG(19:1(9Z)/18:1(9Z)/0:0); catalysed by 1-acyl-sn-glycerol-3-phosphate acyltransferase (plsC)
4. Cytidine triphosphate + Hydrogen Ion + DG(19:1(9Z)/18:1(9Z)/0:0) => CDP-DG(19:1(9Z)/18:1(9Z)) + Pyrophosphate; catalysed by Phosphatidate cytidylyltransferase (cdsA)
5. CDP-DG(19:1(9Z)/18:1(9Z)) + Glycerol 3-phosphate => Cytidine monophosphate + Hydrogen Ion + PGP(18:1(9Z)/18:1(9Z)); catalysed by CDP-diacylglycerol--glycerol-3-phosphate 3-phosphatidyltransferase (pgsA)
6. CDP-DG(19:1(9Z)/18:1(9Z)) + L-Serine => Cytidine monophosphate + Hydrogen Ion + PS(19:iso/18:1(9Z)); catalysed by CDP-diacylglycerol--serine O-phosphatidyltransferase (pssA)
7. Acyl carrier protein (acpP) + LPA(18:1(9Z)/0:0) => Acyl carrier protein (acpP) + DG(19:1(9Z)/18:1(9Z)/0:0); catalysed by 1-acyl-sn-glycerol-3-phosphate acyltransferase (plsC)
8. Octadecenoyl-CoA (N-C18:1CoA) + Glycerol 3-phosphate => Coenzyme A + LPA(18:1(9Z)/0:0); catalysed by Glycerol-3-phosphate acyltransferase (plsB)
9. Hydrogen Ion + PS(16:1(9Z)/19:iso) => Carbon dioxide + PE(16:1(9Z)/19:iso); catalysed by Phosphatidylserine decarboxylase proenzyme (psd); EC 4.1.1.65
10. PGP(16:1(9Z)/16:1(9Z)) + Water => PG(16:1(9Z)/16:1(9Z)) + Phosphate; catalysed by phosphatidylglycerophosphatase (pgpB, pgpA)
11. PG(16:1(9Z)/16:1(9Z)) + PE(16:1(9Z)/19:iso) => CL(16:1(9Z)/16:1(9Z)/16:1(9Z)/19:0cycv8c) + Ethanolamine; catalysed by cardiolipin synthase c (clsC)
12. 2 PG(16:1(9Z)/16:1(9Z)) => Glycerol + CL(16:1(9Z)/16:1(9Z)/16:1(9Z)/16:1(9Z)); catalysed by cardiolipin synthase (clsB, clsA)

Linked pathways:
glycolysis and pyruvate dehydrogenase (SMP00807)

References:
PMID 26443744, PMID 8041620, PMID 9278503, PMID 16738553, PMID 10074094, PMID 6251087, PMID 6997313, PMID 1557036, PMID 2995358, PMID 2002065, PMID 9205837, PMID 3042771, PMID 7610040, PMID 3003065, PMID 8195097, PMID 9097040, PMID 2846511, PMID 8940025